Carbon metabolism - Synechococcus sp. LTW-R
KEGG pathway sylt01200
Organism: Synechococcus sp. LTW-R (Prokaryotes > Bacteria > Cyanobacteriota > Synechococcus)
Projected from a reference pathway through KEGG orthologs, so not all of it need apply to this organism.
Only part of this genome's gene assignments is listed here.
Class: Pathway map

[Glycine cleavage system (module M00621, partly present)]
1) Glycine + Lipoylprotein => [Protein]-S8-aminomethyldihydrolipoyllysine + CO2. Reaction R03425.
2) [Protein]-S8-aminomethyldihydrolipoyllysine + Tetrahydrofolate <=> Dihydrolipoylprotein + 5,10-Methylenetetrahydrofolate + Ammonia (R04125, EC 2.1.2.10). Catalysed by glycine cleavage system T protein (aminomethyltransferase): gcvT (H0O22_11060).
3) Dihydrolipoylprotein => Lipoylprotein. Dihydrolipoylprotein + NAD+ <=> Lipoylprotein + NADH + H+ (R03815, EC 1.8.1.4). Catalysed by dihydrolipoyl dehydrogenase: lpdA (H0O22_06735).
4) From the substrate of step 2: Glycine + Tetrahydrofolate => Ammonia + 5,10-Methylenetetrahydrofolate. Glycine + Tetrahydrofolate + NAD+ <=> 5,10-Methylenetetrahydrofolate + Ammonia + CO2 + NADH + H+ (R01221, EC 1.4.1.27). Catalysed by dihydrolipoyl dehydrogenase: lpdA; glycine cleavage system T protein (aminomethyltransferase): gcvT.

[Pentose phosphate pathway, oxidative phase, glucose-6P => ribulose-5P (module M00006, partly present)]
1) beta-D-Glucose 6-phosphate => D-Glucono-1,5-lactone 6-phosphate. Reaction R02736 or R10907.
2) D-Glucono-1,5-lactone 6-phosphate => 6-Phospho-D-gluconate. Reaction R02035.
3) 6-Phospho-D-gluconate => D-Ribulose 5-phosphate. 6-Phospho-D-gluconate + NADP+ <=> D-Ribulose 5-phosphate + CO2 + NADPH + H+ (R01528, EC 1.1.1.44). Catalysed by 6-phosphogluconate dehydrogenase: gndA (H0O22_03310). Alternatively: 6-Phospho-D-gluconate + NAD+ <=> D-Ribulose 5-phosphate + CO2 + NADH + H+ (R10221, EC 1.1.1.343). Catalysed by 6-phosphogluconate dehydrogenase: gndA.

[Further reactions]
* Acetyl-CoA => Malonyl-CoA. ATP + Acetyl-CoA + HCO3- <=> ADP + Orthophosphate + Malonyl-CoA (R00742, EC 6.4.1.2). Catalysed by acetyl-CoA carboxylase, biotin carboxylase subunit: accC (H0O22_07315).
* Fumarate <=> (S)-Malate. (S)-Malate <=> Fumarate + H2O (R01082, EC 4.2.1.2). Catalysed by fumarate hydratase, class II: fumC (H0O22_04430).
* Phosphoenolpyruvate => Pyruvate. ATP + Pyruvate <=> ADP + Phosphoenolpyruvate (R00200, EC 2.7.1.40). Catalysed by pyruvate kinase: pyk (H0O22_04100).
* Acetate => Acetyl-CoA. ATP + Acetate + CoA <=> AMP + Diphosphate + Acetyl-CoA (R00235, EC 6.2.1.1). Catalysed by acetyl-CoA synthetase: acs (H0O22_02860).
* Pyruvate => Acetyl-CoA. Pyruvate + CoA + NAD+ <=> Acetyl-CoA + CO2 + NADH + H+ (R00209, EC 1.2.1.104). Catalysed by dihydrolipoyl dehydrogenase: lpdA.
* 2-Oxoglutarate => Succinyl-CoA. 2-Oxoglutarate + CoA + NAD+ <=> Succinyl-CoA + CO2 + NADH + H+ (R08549, EC 1.2.1.105). Catalysed by dihydrolipoyl dehydrogenase: lpdA.
* L-Serine => Ammonia + Pyruvate. L-Serine <=> Pyruvate + Ammonia (R00220, EC 4.3.1.19). Catalysed by threonine dehydratase: ilvA (H0O22_04075).
